Lactobacillus plantarum strain Lp90 (Tjmoutinho/Lactobacillus): One carbon pool by folate
Organism: Lactiplantibacillus plantarum
11 reactions and 7 genes.
The model file names no subsystems; reactions are grouped by the subsystem or pathway that their identifiers have in BiGG, VMH, KEGG or MetaCyc, so a group may be only a fragment of its pathway.

- NADP + 5-Methyltetrahydrofolate <=> NADPH + H+ + 5-10-Methylenetetrahydrofolate in the cytosol. 5-methyltetrahydrofolate:NADP+ oxidoreductase (EC 1.5.1.20), encoded by 1590_._142_._peg_._1276.
- NADP + 5-10-Methylenetetrahydrofolate <=> NADPH + 5-10-Methenyltetrahydrofolate in the cytosol. 5,10-methylenetetrahydrofolate:NADP+ oxidoreductase (EC 1.5.1.5), encoded by 1590_._142_._peg_._1443 and 1590_._142_._peg_._1443.
- H2O + 5-10-Methenyltetrahydrofolate <=> H+ + 10-Formyltetrahydrofolate in the cytosol. 5,10-Methenyltetrahydrofolate 5-hydrolase(decyclizing) (EC 3.5.4.9), encoded by 1590_._142_._peg_._1606 or (1590_._142_._peg_._1443 and 1590_._142_._peg_._1443).
- ATP + Formate + Tetrahydrofolate <=> ADP + Phosphate + 10-Formyltetrahydrofolate in the cytosol. Formate:tetrahydrofolate ligase (ADP-forming) (EC 6.3.4.3), encoded by 1590_._142_._peg_._1606.
- 2 H+ + Tetrahydrofolate + N-Formyl-GAR <=> H2O + 5-10-Methenyltetrahydrofolate + GAR in the cytosol. rxn03005 (EC 2.1.2.2), encoded by 1590_._142_._peg_._2459.
- H2O + 5-10-Methenyltetrahydrofolate <=> H+ + 5-Formyltetrahydrofolate in the cytosol. S-Aminomethyldihydrolipoylprotein:(6S)-tetrahydrofolate aminomethyltransferase (ammonia-forming) (EC 2.1.2.10), encoded by 1590_._142_._peg_._2459.
- L-Glutamate + 5-Formyltetrahydrofolate <=> H+ + Tetrahydrofolate + N-Formyl-L-glutamate in the cytosol. 5-Formyltetrahydrofolate:L-glutamate N-formiminotransferase (EC 2.1.2.5), encoded by 1590_._142_._peg_._1459.
- NADP + Tetrahydrofolate <=> NADPH + H+ + Dihydrofolate in the cytosol. 5,6,7,8-Tetrahydrofolate:NADP+ oxidoreductase (EC 1.5.1.3), encoded by 1590_._142_._peg_._1722.
- NADP + Dihydrofolate <=> NADPH + H+ + Folate in the cytosol. Dihydrofolate:NADP+ oxidoreductase (EC 1.5.1.3), encoded by 1590_._142_._peg_._1722.
- ATP + 5-Formyltetrahydrofolate => ADP + Phosphate + 5-10-Methenyltetrahydrofolate in the cytosol. 5-Formyltetrahydrofolate cyclo-ligase (ADP-forming) (EC 6.3.3.2), encoded by 1590_._142_._peg_._1416.
- NAD + 5-Methyltetrahydrofolate <=> NADH + H+ + 5-10-Methylenetetrahydrofolate in the cytosol. 5-methyltetrahydrofolate:NAD+ oxidoreductase (EC 1.5.1.20), encoded by 1590_._142_._peg_._1276.

Genes: 1590_._142_._peg_._1276, 1590_._142_._peg_._1443, 1590_._142_._peg_._1459, 1590_._142_._peg_._1606, 1590_._142_._peg_._1416, 1590_._142_._peg_._2459, 1590_._142_._peg_._1722